Cholesterol biosynthesis 1 (Bloch pathway) in Homo sapiens
Subsystem of blankName (QuantitativeBiology/ai-hackathon-humangem), a genome-scale metabolic model of Homo sapiens. It holds 27 reactions and 19 genes.

1. (R)-Mevalonate:NADP+ oxidoreductase (CoA acylating) (MAR01440), EC 1.1.1.34
   2 H+ + HMG-CoA + 2 NADPH -> (R)-mevalonate + CoA + 2 NADP+  (cytosol)
   Genes: HMGCR
   Evidence: PMID 10698924, 11108725, 12454262, 3745272, 3883347

2. ATP:(R)-mevalonate 5-phosphotransferase (MAR01445), EC 2.7.1.36
   (R)-mevalonate + ATP -> (R)-5-phosphomevalonate + ADP + H+  (cytosol)
   Genes: MVK
   Evidence: PMID 1377680, 14730012, 11108725, 11111075, 12121718, 14730012, 17180682, 7904598

3. ATP:(R)-5-phosphomevalonate phosphotransferase (MAR01448), EC 2.7.4.2
   (R)-5-diphosphomevalonate + ADP <-> (R)-5-phosphomevalonate + ATP  (cytosol)
   Genes: PMVK
   Evidence: PMID 16519518, 14729858, 10191291, 11108725, 12121718, 14729858, 17180682, 8663599

4. isopentenyl-diphosphate Delta3-Delta2-isomerase (MAR01454), EC 5.3.3.2
   isopentenyl-pPP -> dimethylallyl-PP  (cytosol)
   Genes: IDI1 or IDI2
   Evidence: PMID 8806705, 11108725, 12121718, 17180682, 8806705

5. farnesyl-diphosphate:farnesyl-diphosphate farnesyltransferase (MAR01465), EC 2.5.1.21
   2 farnesyl-PP -> PPi + presqualene-PP  (cytosol)
   Genes: FDFT1
   Evidence: PMID 10896663, 11108725, 1527001, 17180682, 7864626, 8509416

6. presqualene-diphosphate diphosphate-lyase (reducing, squalene-forming) (MAR01467), EC 2.5.1.21
   H+ + NADPH + presqualene-PP -> NADP+ + PPi + squalene  (cytosol)
   Genes: FDFT1
   Evidence: PMID 10896663, 10449533, 1527001, 7864626, 8509416

7. squalene,NADPH-hemoprotein:oxygen oxidoreductase (2,3-epoxidizing) (MAR01470), EC 1.14.13.132
   H+ + NADPH + O2 + squalene -> H2O + NADP+ + squalene 2,3-oxide  (cytosol)
   Genes: SQLE
   Evidence: PMID 10666321, 10484604, 10666321, 11108725, 7946524, 8993542

8. (S)-2,3-Epoxysqualene mutase (cyclizing, lanosterol-forming) (MAR01473), EC 5.4.99.7
   squalene 2,3-oxide -> lanosterol  (cytosol)
   Genes: LSS
   Evidence: PMID 8593458, 5918048, 10484604, 11108725, 7639730, 7946524, 8993542

9. MAR01477, EC 1.14.13.70
   H+ + lanosterol + NADPH + O2 -> 4,4-dimethyl-14alpha-hydroxymethyl-5alpha-cholesta-8,24-dien-3beta-ol + H2O + NADP+  (cytosol)
   Genes: CYP51A1

10. MAR01478, EC 1.14.13.70
   4,4-dimethyl-14alpha-hydroxymethyl-5alpha-cholesta-8,24-dien-3beta-ol + H+ + NADPH + O2 -> 4,4-dimethyl-14alpha-formyl-5alpha-cholesta-8,24-dien-3beta-ol + 2 H2O + NADP+  (cytosol)
   Genes: CYP51A1

11. lanosterol,[reduced NADPH---hemoprotein reductase]:oxygen oxidoreductase (14-methyl cleaving) (MAR01479), EC 1.14.13.70
   4,4-dimethyl-14alpha-formyl-5alpha-cholesta-8,24-dien-3beta-ol + NADPH + O2 -> 4,4-dimethyl-5alpha-cholesta-8,14,24-trien-3beta-ol + formate + H2O + NADP+  (cytosol)
   Genes: CYP51A1
   Evidence: PMID 11111101

12. 4,4-dimethyl-5a-cholesta-8,24-dien-3b-ol:NADP+ D14-oxidoreductase (MAR01484), EC 1.3.1.70
   4,4-dimethyl-5alpha-cholesta-8,14,24-trien-3beta-ol + H+ + NADPH -> 14-demethyllanosterol + NADP+  (cytosol)
   Genes: LBR or TM7SF2
   Evidence: PMID 16784888, 11969204, 7946524

13. 14-demethyllanosterol,ferrocytochrome-b5:oxygen oxidoreductase (hydroxylating) (MAR01490), EC 1.14.13.72
   14-demethyllanosterol + H+ + NADPH + O2 -> 4alpha-hydroxymethyl-4beta-methyl-5alpha-cholesta-8,24-dien-3beta-ol + H2O + NADP+  (cytosol)
   Genes: MSMO1 or FAXDC2

14. MAR01493, EC 1.14.13.72
   4alpha-hydroxymethyl-4beta-methyl-5alpha-cholesta-8,24-dien-3beta-ol + H+ + NADPH + O2 -> 4alpha-formyl-4beta-methyl-5alpha-cholesta-8,24-dien-3beta-ol + 2 H2O + NADP+  (cytosol)
   Genes: MSMO1 or FAXDC2

15. MAR01494, EC 1.14.13.72
   4alpha-formyl-4beta-methyl-5alpha-cholesta-8,24-dien-3beta-ol + H+ + NADPH + O2 -> 4alpha-carboxy-4beta-methyl-5alpha-cholesta-8,24-dien-3beta-ol + H2O + NADP+  (cytosol)
   Genes: MSMO1 or FAXDC2

16. MAR01495, EC 1.1.1.170
   4alpha-carboxy-4beta-methyl-5alpha-cholesta-8,24-dien-3beta-ol + NADP+ -> 3-keto-4-methylzymosterol + CO2 + H+ + NADPH  (cytosol)
   Genes: NSDHL
   Evidence: PMID 10369263, 11969204, 12837764, 14506130, 7946524

17. 4alpha-methylzymosterol:NADP+ 3-oxidoreductase (MAR01500), EC 1.1.1.270
   3-keto-4-methylzymosterol + 3 H+ + NADP+ <-> 4alpha-methylzymosterol + NADPH  (cytosol)
   Genes: HSD17B7
   Evidence: PMID 11969204, 10544267, 12732193, 12829805

18. MAR01502, EC 1.14.13.72
   4alpha-methylzymosterol + H+ + NADPH + O2 -> 4alpha-hydroxymethyl-5alpha-cholesta-8,24-dien-3beta-ol + H2O + NADP+  (cytosol)
   Genes: MSMO1 or FAXDC2

19. MAR01503, EC 1.14.13.72
   4alpha-hydroxymethyl-5alpha-cholesta-8,24-dien-3beta-ol + H+ + NADPH + O2 -> 4alpha-formyl-5alpha-cholesta-8,24-dien-3beta-ol + 2 H2O + NADP+  (cytosol)
   Genes: MSMO1 or FAXDC2

20. MAR01504, EC 1.14.13.72
   4alpha-formyl-5alpha-cholesta-8,24-dien-3beta-ol + H+ + NADPH + O2 -> 4alpha-carboxy-5alpha-cholesta-8,24-dien-3beta-ol + H2O + NADP+  (cytosol)
   Genes: MSMO1 or FAXDC2

21. MAR01505, EC 1.1.1.170
   4alpha-carboxy-5alpha-cholesta-8,24-dien-3beta-ol + NADP+ -> 5alpha-cholesta-8,24-dien-3-one + CO2 + H+ + NADPH  (cytosol)
   Genes: NSDHL
   Evidence: PMID 14506130

22. MAR01509, EC 1.1.1.270
   5alpha-cholesta-8,24-dien-3-one + H+ + NADPH -> NADP+ + zymosterol  (cytosol)
   Genes: HSD17B7
   Evidence: PMID 11969204

23. delta8,24-Cholestadien-3beta-ol delta7-delta8-isomerase (MAR01512), EC 5.3.3.5
   zymosterol -> 5alpha-cholesta-7,24-dien-3beta-ol  (cytosol)
   Genes: EBP
   Evidence: PMID 10391218, 10391219, 12133002, 2422166, 7946524

24. MAR01516, EC 1.14.21.6
   5alpha-cholesta-7,24-dien-3beta-ol + H+ + NADPH + O2 -> 7-dehydrodesmosterol + 2 H2O + NADP+  (cytosol)
   Genes: SC5D
   Evidence: PMID 12189593, 12812989, 11969204

25. MAR01519, EC 1.3.1.21
   7-dehydrodesmosterol + H+ + NADPH -> desmosterol + NADP+  (cytosol)
   Genes: DHCR7
   Evidence: PMID 9465114, 15670717, 9465114, 11111101

26. cholesterol:NADP+ Delta24-oxidoreductase (MAR01526), EC 1.3.1.72
   desmosterol + H+ + NADPH -> cholesterol + NADP+  (cytosol)
   Genes: DHCR24
   Evidence: PMID 11519011, 15670717, 7946524, 9465114

27. MAR01496, EC 1.1.1.170
   4alpha-carboxy-4beta-methyl-5alpha-cholesta-8,24-dien-3beta-ol + NAD+ -> 3-keto-4-methylzymosterol + CO2 + H+ + NADH  (cytosol)
   Genes: NSDHL
   Evidence: PMID 14506130, 10369263, 11969204, 12837764, 14506130, 7946524

Genes: HMGCR, MVK, PMVK, IDI1, IDI2, FDFT1, SQLE, LSS, CYP51A1, LBR, TM7SF2, MSMO1, FAXDC2, NSDHL, HSD17B7, EBP, SC5D, DHCR7, DHCR24